One subsystem of bin83.mdl (vicru93/Community-scale-metabolic-modelling-in-AD), a genome-scale metabolic model of an organism or community that the file does not name: 5 reactions.
The model file names no subsystems; reactions are grouped by the subsystem or pathway that their identifiers have in BiGG, VMH, KEGG or MetaCyc, so a group may be only a fragment of its pathway.

1. 2-octaprenyl-6-methoxyphenol hydroxylase (anaerobic)
   2-Octaprenyl-6-methoxyphenol + 3 H2O + 2 ATP + NAD → 2-Octaprenyl-6-methoxy-1,4-benzoquinol + NADH + 2 ADP + 2 Phosphate + 3 H+  (cytosol)

2. protoporphyrinogen oxidase (anaerobic), EC 1.3.3.4
   ProtoporphyrinogenIX + 3 Fumarate → 3 Succinate + Protoporphyrin  (cytosol)

3. S-adenosylmethione:2-demethylmenaquinone methyltransferase
   S-Adenosyl-L-methionine + 2-Demethylmenaquinone 8 → S-Adenosyl-homocysteine + H+ + Menaquinone 8  (cytosol)

4. 2-Octaprenyl-3-methyl-6-methoxy-1,4-benzoquinol hydroxylase (anaerobic)
   2-Octaprenyl3-methyl-6-methoxy- 1,4-benzoquinol + 3 H2O + 2 ATP + NAD → NADH + 2 ADP + 2 Phosphate + 3 H+ + 2-Octaprenyl-3-methyl-5-hydroxy-6-methoxy-1,4-benzoquinol  (cytosol)

5. 2-Octaprenylphenol hydroxylase (anaerobic)
   2-Octaprenylphenol + 3 H2O + 2 ATP + NAD → 2-Octaprenyl-6-hydroxyphenol + NADH + 2 ADP + 2 Phosphate + 3 H+  (cytosol)

Subsystem: Cofactor and Prosthetic Group Biosynthesis